One subsystem of Acinetobacter_sp._ADP1_SEED_model (yw595/SEED), a genome-scale metabolic model of Acinetobacter baylyi ADP1: 9 reactions and 8 genes.
The model file names no subsystems; reactions are grouped by the subsystem or pathway that their identifiers have in BiGG, VMH, KEGG or MetaCyc, so a group may be only a fragment of its pathway.

reaction | equation | compartment | EC | gene rule | PMID
2-Dehydro-3-deoxy-D-octonate-8-phosphate | H2O + Phosphoenolpyruvate + D-Arabinose5-phosphate -> Phosphate + H+ + 3-Deoxy-D-manno-octulosonate8-phosphate | cytosol | 4.1.2.16 | peg.1909 | -
3-Deoxy-D-manno-octulosonate-8-phosphate 8-phosphohydrolase | H2O + 3-Deoxy-D-manno-octulosonate8-phosphate -> Phosphate + H+ + KDO | cytosol | 3.1.3.45 | peg.1516 | -
CTP:3-deoxy-D-manno-octulosonate cytidylyltransferase | CTP + KDO -> PPi + CMP-KDO | cytosol | 2.7.7.38 | peg.2250 | -
3-deoxy-D-manno-octulosonic acid transferase | CMP-KDO + KDO-lipid IV(A) -> CMP + kdo2-lipid iva | cytosol | 2.-.-.- | peg.3143 | -
3-deoxy-D-manno-octulosonic acid transferase | CMP-KDO + Lipid IV(A) -> CMP + KDO-lipid IV(A) | cytosol | 2.-.-.- | peg.3143 | -
UDP-2,3-bis(3-hydroxytetradecanoyl)glucosamine diphosphatase | H2O + UDP-2,3-bis(3-hydroxytetradecanoyl)glucosamine -> UMP + Lipid X | cytosol | 3.6.1.- | peg.1834 | -
UDP-2,3-bis(3-hydroxytetradecanoyl)-beta-D-glucosamine:2,3-bis-(3- | UDP-2,3-bis(3-hydroxytetradecanoyl)glucosamine + Lipid X -> UDP + Lipid A disaccharide | cytosol | 2.4.1.182 | peg.2215 | -
ATP:2,3,2',3'-tetrakis(3-hydroxytetradecanoyl)-D-glucosaminyl-beta- | ATP + Lipid A disaccharide -> ADP + Lipid IV(A) | cytosol | 2.7.1.130 | peg.2251 | -
UDP-3-O-acetylglucosamine deacetylase | H2O + UDP-3-O-(beta-hydroxymyristoyl)-N-acetylglucosamine -> Acetate + UDP-3-O-(beta-hydroxymyristoyl)-D-glucosamine | cytosol | 3.5.1.- | peg.3171 | -

Subsystem: Lipopolysaccharide biosynthesis